# 2-Acyl-sn-glycero-3-phosphoglycerol (n-C12:0) metabolism (SMP0701608)

Organism: Megasphaera elsdenii
Category: Metabolite Pathway / Metabolic
Propagated by homology from SMP0653530

## Description
The metabolism of 1-Acyl-sn-glycero-3-phosphoethanolamine compounds represents a tightly coordinated sequence of biosynthetic and degradative processes that connect lipid metabolism with central carbon pathways such as glycolysis. The pathway typically begins with the formation of glycerol 3-phosphate, generated through the NADPH-dependent reduction of dihydroxyacetone phosphate (DHAP) by glycerol-3-phosphate dehydrogenase, linking the lipid pathway to glycolytic intermediates. This glycerol 3-phosphate then serves as a foundational scaffold for phospholipid biosynthesis. In the first acylation step, glycerol-3-phosphate acyltransferase transfers an acyl group from a corresponding acyl-CoA (such as lauroyl-, myristoyl-, or palmitoyl-CoA) to the sn-1 position, producing a lysophosphatidic acid (LysoPA) species. A second acyl chain, typically unsaturated, is added at the sn-2 position by 1-acylglycerol-3-phosphate O-acyltransferase, forming a fully acylated phosphatidic acid (PA). This PA is then activated by CDP-diglyceride synthetase using cytidine triphosphate (CTP) to yield CDP-diacylglycerol (CDP-DG), a key intermediate in the biosynthesis of phospholipids. Through the action of phosphatidylserine synthase, L-serine is incorporated to form phosphatidylserine (PS), which is subsequently decarboxylated by phosphatidylserine decarboxylase to produce phosphatidylethanolamine (PE). This PE can then undergo N-acylation of its ethanolamine headgroup, catalyzed by phospholipase A1, which transfers an additional acyl group (often saturated) from an acyl-CoA to form 1-Acyl-sn-glycero-3-phosphoethanolamine (N-acyl-PE). At this point, the N-acyl-PE molecule may function as a membrane-associated signaling or structural lipid. However, it can also be routed back into central metabolism. Glycerophosphoryl diester phosphodiesterase hydrolyzes the compound to yield 1-acyl-sn-glycerol 3-phosphate, ethanolamine, and a proton. The liberated ethanolamine is further catabolized by ethanolamine ammonia-lyase, which converts it into acetaldehyde and ammonia. Acetaldehyde is then oxidized by acetaldehyde dehydrogenase in the presence of NAD⁺ and Coenzyme A to form acetyl-CoA, a core metabolic intermediate that feeds directly into the TCA cycle or glycolysis via the acetyl-CoA.